Biosynthesis of secondary metabolites - Arsenophonus apicola ArsBeeUS (part 1 of 2)
KEGG pathway aet01110
Organism: Arsenophonus apicola ArsBeeUS (Prokaryotes > Bacteria > Enterobacteria > Arsenophonus)
Projected from a reference pathway through KEGG orthologs, so not all of it need apply to this organism.
Only part of this genome's gene assignments is listed here.
Class: Pathway map

## Valine/isoleucine biosynthesis, pyruvate => valine / 2-oxobutanoate => isoleucine (module M00019, complete in this genome)
Step 1: Pyruvate <=> (S)-2-Acetolactate. (S)-2-Acetolactate + CO2 <=> 2 Pyruvate (R00226, EC 2.2.1.6). Catalysed by acetolactate synthase I/II/III large subunit: ilvG (LDL57_00865); acetolactate synthase II small subunit: ilvM (LDL57_00870).
Step 2: (S)-2-Acetolactate <=> 3-Hydroxy-3-methyl-2-oxobutanoic acid (R05071, EC 1.1.1.86). Catalysed by ketol-acid reductoisomerase: ilvC (LDL57_00895).
Step 3: 3-Hydroxy-3-methyl-2-oxobutanoic acid <=> (R)-2,3-Dihydroxy-3-methylbutanoate. (R)-2,3-Dihydroxy-3-methylbutanoate + NADP+ <=> 3-Hydroxy-3-methyl-2-oxobutanoic acid + NADPH + H+ (R04440, EC 1.1.1.86). Catalysed by ketol-acid reductoisomerase: ilvC.
Alternative to steps 2-3: (S)-2-Acetolactate => (R)-2,3-Dihydroxy-3-methylbutanoate. (R)-2,3-Dihydroxy-3-methylbutanoate + NADP+ <=> (S)-2-Acetolactate + NADPH + H+ (R04439, EC 1.1.1.86). Catalysed by ketol-acid reductoisomerase: ilvC.
Step 4: (R)-2,3-Dihydroxy-3-methylbutanoate <=> 3-Methyl-2-oxobutanoic acid. (R)-2,3-Dihydroxy-3-methylbutanoate <=> 3-Methyl-2-oxobutanoic acid + H2O (R04441, EC 4.2.1.9). Catalysed by dihydroxy-acid dehydratase: ilvD (LDL57_00880).
Step 5: 3-Methyl-2-oxobutanoic acid <=> L-Valine. L-Valine + 2-Oxoglutarate <=> 3-Methyl-2-oxobutanoic acid + L-Glutamate (R01214, EC 2.6.1.42). Catalysed by branched-chain amino acid aminotransferase: LDL57_00875.
Step 6: New starting compound: 2-Oxobutanoate <=> (S)-2-Aceto-2-hydroxybutanoate. Pyruvate + 2-Oxobutanoate <=> (S)-2-Aceto-2-hydroxybutanoate + CO2 (R08648, EC 2.2.1.6). Catalysed by acetolactate synthase I/II/III large subunit: ilvG; acetolactate synthase II small subunit: ilvM.
Step 7: (S)-2-Aceto-2-hydroxybutanoate <=> (R)-3-Hydroxy-3-methyl-2-oxopentanoate (R05069, EC 1.1.1.86). Catalysed by ketol-acid reductoisomerase: ilvC.
Step 8: (R)-3-Hydroxy-3-methyl-2-oxopentanoate <=> (R)-2,3-Dihydroxy-3-methylpentanoate. (R)-2,3-Dihydroxy-3-methylpentanoate + NADP+ <=> (R)-3-Hydroxy-3-methyl-2-oxopentanoate + NADPH + H+ (R05068, EC 1.1.1.86). Catalysed by ketol-acid reductoisomerase: ilvC.
Step 9: (R)-2,3-Dihydroxy-3-methylpentanoate <=> (S)-3-Methyl-2-oxopentanoic acid. (R)-2,3-Dihydroxy-3-methylpentanoate <=> (S)-3-Methyl-2-oxopentanoic acid + H2O (R05070, EC 4.2.1.9). Catalysed by dihydroxy-acid dehydratase: ilvD.
Step 10: (S)-3-Methyl-2-oxopentanoic acid <=> L-Isoleucine. L-Isoleucine + 2-Oxoglutarate <=> (S)-3-Methyl-2-oxopentanoic acid + L-Glutamate (R02199, EC 2.6.1.42). Catalysed by branched-chain amino acid aminotransferase: LDL57_00875.

## Heme biosynthesis, plants and bacteria, glutamate => heme (module M00121, complete in this genome)
Step 1: L-Glutamate <=> L-Glutamyl-tRNA(Glu). tRNA(Glu) + L-Glutamate + ATP <=> L-Glutamyl-tRNA(Glu) + Diphosphate + AMP (R05578, EC 6.1.1.17). Catalysed by glutamyl-tRNA synthetase: gltX (LDL57_04615).
Step 2: L-Glutamyl-tRNA(Glu) <=> (S)-4-Amino-5-oxopentanoate. L-Glutamyl-tRNA(Glu) + NADPH + H+ <=> (S)-4-Amino-5-oxopentanoate + tRNA(Glu) + NADP+ (R04109, EC 1.2.1.70). Catalysed by glutamyl-tRNA reductase: hemA (LDL57_08840).
Step 3: (S)-4-Amino-5-oxopentanoate <=> 5-Aminolevulinate. 5-Aminolevulinate <=> (S)-4-Amino-5-oxopentanoate (R02272, EC 5.4.3.8). Catalysed by glutamate-1-semialdehyde 2,1-aminomutase: hemL (LDL57_03165).
Step 4: 5-Aminolevulinate <=> Porphobilinogen. 2 5-Aminolevulinate <=> Porphobilinogen + 2 H2O (R00036, EC 4.2.1.24). Catalysed by porphobilinogen synthase: hemB (LDL57_02970).
Step 5: Porphobilinogen <=> Hydroxymethylbilane. 4 Porphobilinogen + H2O <=> Hydroxymethylbilane + 4 Ammonia (R00084, EC 2.5.1.61). Catalysed by hydroxymethylbilane synthase: hemC (LDL57_01040).
Step 6: Hydroxymethylbilane <=> Uroporphyrinogen III. Hydroxymethylbilane <=> Uroporphyrinogen III + H2O (R03165, EC 4.2.1.75). Catalysed by uroporphyrinogen-III synthase: hemD (LDL57_01035).
Step 7: Uroporphyrinogen III <=> Coproporphyrinogen III. Uroporphyrinogen III <=> Coproporphyrinogen III + 4 CO2 (R03197, EC 4.1.1.37). Catalysed by uroporphyrinogen decarboxylase: hemE (LDL57_14675).
Step 8: Coproporphyrinogen III <=> Protoporphyrinogen IX. Coproporphyrinogen III + 2 S-Adenosyl-L-methionine <=> Protoporphyrinogen IX + 2 CO2 + 2 L-Methionine + 2 5'-Deoxyadenosine (R06895, EC 1.3.98.3). Catalysed by oxygen-independent coproporphyrinogen III oxidase: hemN (LDL57_00765).
Step 9: Protoporphyrinogen IX <=> Protoporphyrin. Protoporphyrinogen IX + 3 Quinone <=> Protoporphyrin + 3 Hydroquinone (R09489, EC 1.3.5.3). Catalysed by menaquinone-dependent protoporphyrinogen oxidase: hemG (LDL57_13160).
Step 10: Protoporphyrin <=> Heme. Protoporphyrin + Fe2+ <=> Heme + 2 H+ (R00310, EC 4.98.1.1). Catalysed by protoporphyrin/coproporphyrin ferrochelatase: hemH (LDL57_12555).

## Riboflavin biosynthesis, plants and bacteria, GTP => riboflavin/FMN/FAD (module M00125, complete in this genome)
Step 1: GTP <=> 2,5-Diamino-6-(5-phospho-D-ribosylamino)pyrimidin-4(3H)-one. GTP + 4 H2O <=> Formate + 2,5-Diamino-6-(5-phospho-D-ribosylamino)pyrimidin-4(3H)-one + 2 Orthophosphate (R00425, EC 3.5.4.25). Catalysed by GTP cyclohydrolase II: ribA (LDL57_07790).
Step 2: 2,5-Diamino-6-(5-phospho-D-ribosylamino)pyrimidin-4(3H)-one <=> 5-Amino-6-(5'-phosphoribosylamino)uracil. 2,5-Diamino-6-(5-phospho-D-ribosylamino)pyrimidin-4(3H)-one + H2O <=> 5-Amino-6-(5'-phosphoribosylamino)uracil + Ammonia (R03459, EC 3.5.4.26). Catalysed by diaminohydroxyphosphoribosylaminopyrimidine deaminase / 5-amino-6-(5-phosphoribosylamino)uracil reductase: ribD (LDL57_12790).
Step 3: 5-Amino-6-(5'-phosphoribosylamino)uracil <=> 5-Amino-6-(5'-phospho-D-ribitylamino)uracil. 5-Amino-6-(5'-phospho-D-ribitylamino)uracil + NADP+ <=> 5-Amino-6-(5'-phosphoribosylamino)uracil + NADPH + H+ (R03458, EC 1.1.1.193). Catalysed by diaminohydroxyphosphoribosylaminopyrimidine deaminase / 5-amino-6-(5-phosphoribosylamino)uracil reductase: ribD.
Step 4: 5-Amino-6-(5'-phospho-D-ribitylamino)uracil <=> 5-Amino-6-(1-D-ribitylamino)uracil. 5-Amino-6-(5'-phospho-D-ribitylamino)uracil + H2O <=> 5-Amino-6-(1-D-ribitylamino)uracil + Orthophosphate (R07280, EC 3.1.3.104). Catalysed by FMN hydrolase / 5-amino-6-(5-phospho-D-ribitylamino)uracil phosphatase: yigB (LDL57_01075).
Step 5: New starting compound: D-Ribulose 5-phosphate <=> L-3,4-Dihydroxybutan-2-one 4-phosphate. D-Ribulose 5-phosphate <=> L-3,4-Dihydroxybutan-2-one 4-phosphate + Formate (R07281, EC 4.1.99.12). Catalysed by 3,4-dihydroxy 2-butanone 4-phosphate synthase: ribB (LDL57_03975).
Step 6: 5-Amino-6-(1-D-ribitylamino)uracil + L-3,4-Dihydroxybutan-2-one 4-phosphate <=> 6,7-Dimethyl-8-(D-ribityl)lumazine. 5-Amino-6-(1-D-ribitylamino)uracil + L-3,4-Dihydroxybutan-2-one 4-phosphate <=> 6,7-Dimethyl-8-(D-ribityl)lumazine + 2 H2O + Orthophosphate (R04457, EC 2.5.1.78). Catalysed by 6,7-dimethyl-8-ribityllumazine synthase: ribE (LDL57_12785).
Step 7: 6,7-Dimethyl-8-(D-ribityl)lumazine <=> Riboflavin. 2 6,7-Dimethyl-8-(D-ribityl)lumazine <=> Riboflavin + 5-Amino-6-(1-D-ribitylamino)uracil (R00066, EC 2.5.1.9). Catalysed by riboflavin synthase: LDL57_08765.
Step 8: Riboflavin <=> FMN. ATP + Riboflavin <=> ADP + FMN (R00549, EC 2.7.1.26). Catalysed by riboflavin kinase / FMN adenylyltransferase: ribF (LDL57_12910).
Step 9: FMN <=> FAD. ATP + FMN <=> Diphosphate + FAD (R00161, EC 2.7.7.2). Catalysed by riboflavin kinase / FMN adenylyltransferase: ribF.

## Menaquinone biosynthesis, chorismate (+ polyprenyl-PP) => menaquinol (module M00116, complete in this genome)
Step 1: Chorismate <=> Isochorismate (R01717, EC 5.4.4.2). Catalysed by menaquinone-specific isochorismate synthase: LDL57_05415.
Step 2: Isochorismate <=> 2-Succinyl-5-enolpyruvyl-6-hydroxy-3-cyclohexene-1-carboxylate. Isochorismate + 2-Oxoglutarate <=> 2-Succinyl-5-enolpyruvyl-6-hydroxy-3-cyclohexene-1-carboxylate + CO2 (R08165, EC 2.2.1.9). Catalysed by 2-succinyl-5-enolpyruvyl-6-hydroxy-3-cyclohexene-1-carboxylate synthase: menD (LDL57_05420).
Step 3: 2-Succinyl-5-enolpyruvyl-6-hydroxy-3-cyclohexene-1-carboxylate <=> (1R,6R)-6-Hydroxy-2-succinylcyclohexa-2,4-diene-1-carboxylate. 2-Succinyl-5-enolpyruvyl-6-hydroxy-3-cyclohexene-1-carboxylate <=> (1R,6R)-6-Hydroxy-2-succinylcyclohexa-2,4-diene-1-carboxylate + Pyruvate (R08166, EC 4.2.99.20). Catalysed by 2-succinyl-6-hydroxy-2,4-cyclohexadiene-1-carboxylate synthase: menH (LDL57_05425).
Step 4: (1R,6R)-6-Hydroxy-2-succinylcyclohexa-2,4-diene-1-carboxylate <=> 2-Succinylbenzoate. 2-Succinylbenzoate + H2O <=> (1R,6R)-6-Hydroxy-2-succinylcyclohexa-2,4-diene-1-carboxylate (R04031, EC 4.2.1.113). Catalysed by o-succinylbenzoate synthase: menC (LDL57_05435).
Step 5: 2-Succinylbenzoate <=> 2-Succinylbenzoyl-CoA. ATP + 2-Succinylbenzoate + CoA <=> AMP + Diphosphate + 2-Succinylbenzoyl-CoA (R04030, EC 6.2.1.26). Catalysed by o-succinylbenzoate---CoA ligase: menE (LDL57_05440).
Step 6: 2-Succinylbenzoyl-CoA <=> 1,4-Dihydroxy-2-naphthoyl-CoA. 2-Succinylbenzoyl-CoA <=> 1,4-Dihydroxy-2-naphthoyl-CoA + H2O (R07263, EC 4.1.3.36). Catalysed by naphthoate synthase: menB (LDL57_05430).
Step 7: 1,4-Dihydroxy-2-naphthoyl-CoA <=> 1,4-Dihydroxy-2-naphthoate. 1,4-Dihydroxy-2-naphthoyl-CoA + H2O <=> 1,4-Dihydroxy-2-naphthoate + CoA (R07262, EC 3.1.2.28). Catalysed by 1,4-dihydroxy-2-naphthoyl-CoA hydrolase: LDL57_07335.
Step 8: 1,4-Dihydroxy-2-naphthoate + all-trans-Polyprenyl diphosphate <=> Demethylmenaquinol. all-trans-Polyprenyl diphosphate + 1,4-Dihydroxy-2-naphthoate <=> Demethylmenaquinol + Diphosphate + CO2 (R10757, EC 2.5.1.74). Catalysed by 1,4-dihydroxy-2-naphthoate polyprenyltransferase: LDL57_15230.
Step 9: Demethylmenaquinol <=> Menaquinol. Demethylmenaquinol + S-Adenosyl-L-methionine <=> Menaquinol + S-Adenosyl-L-homocysteine (R09736, EC 2.1.1.163). Catalysed by demethylmenaquinone methyltransferase / 2-methoxy-6-polyprenyl-1,4-benzoquinol methylase: ubiE (LDL57_13235).

## Ubiquinone biosynthesis, prokaryotes, chorismate (+ polyprenyl-PP) => ubiquinol (module M00117, complete in this genome)
Step 1: Chorismate <=> 4-Hydroxybenzoate. 4-Hydroxybenzoate + Pyruvate <=> Chorismate (R01302, EC 4.1.3.40). Catalysed by chorismate lyase: ubiC (LDL57_14305).
Step 2: 4-Hydroxybenzoate + all-trans-Polyprenyl diphosphate <=> 4-Hydroxy-3-polyprenylbenzoate. all-trans-Polyprenyl diphosphate + 4-Hydroxybenzoate <=> 4-Hydroxy-3-polyprenylbenzoate + Diphosphate (R05000, EC 2.5.1.39). Catalysed by 4-hydroxybenzoate polyprenyltransferase: ubiA (LDL57_14300).
Step 3: 4-Hydroxy-3-polyprenylbenzoate <=> 2-Polyprenylphenol. 2-Polyprenylphenol + CO2 <=> 4-Hydroxy-3-polyprenylbenzoate (R04985, EC 4.1.1.98). Catalysed by 4-hydroxy-3-polyprenylbenzoate decarboxylase: ubiD (LDL57_13195); flavin prenyltransferase: LDL57_04840.
Step 4: 2-Polyprenylphenol <=> 2-Polyprenyl-6-hydroxyphenol. 2-Polyprenylphenol + NADPH + H+ + Oxygen <=> 2-Polyprenyl-6-hydroxyphenol + NADP+ + H2O (R08768, EC 1.14.13.240). Catalysed by 2-polyprenylphenol 6-hydroxylase: ubiI (LDL57_11565).
Step 5: 2-Polyprenyl-6-hydroxyphenol <=> 2-Polyprenyl-6-methoxyphenol. 2-Polyprenyl-6-hydroxyphenol + S-Adenosyl-L-methionine <=> 2-Polyprenyl-6-methoxyphenol + S-Adenosyl-L-homocysteine (R08769, EC 2.1.1.222). Catalysed by 2-polyprenyl-6-hydroxyphenyl methylase / 3-demethylubiquinone-9 3-methyltransferase: ubiG (LDL57_05480).
Step 6: 2-Polyprenyl-6-methoxyphenol <=> 2-Methoxy-6-all-trans-polyprenyl-1,4-benzoquinol. 2-Polyprenyl-6-methoxyphenol + Oxygen <=> 2-Methoxy-6-all-trans-polyprenyl-1,4-benzoquinol + H2O (R12658, EC 1.14.13.-). Catalysed by 2-octaprenyl-6-methoxyphenol hydroxylase: ubiH (LDL57_11570).
Step 7: 2-Methoxy-6-all-trans-polyprenyl-1,4-benzoquinol <=> 5-Methoxy-2-methyl-3-(all-trans-polyprenyl)benzene-1,4-diol. S-Adenosyl-L-methionine + 2-Methoxy-6-all-trans-polyprenyl-1,4-benzoquinol <=> S-Adenosyl-L-homocysteine + 5-Methoxy-2-methyl-3-(all-trans-polyprenyl)benzene-1,4-diol (R09737, EC 2.1.1.201). Catalysed by demethylmenaquinone methyltransferase / 2-methoxy-6-polyprenyl-1,4-benzoquinol methylase: ubiE.
Step 8: 5-Methoxy-2-methyl-3-(all-trans-polyprenyl)benzene-1,4-diol <=> 3-Demethylubiquinol. 5-Methoxy-2-methyl-3-(all-trans-polyprenyl)benzene-1,4-diol + Reduced acceptor + Oxygen <=> 3-Demethylubiquinol + Acceptor + H2O (R12067, EC 1.14.99.60). Catalysed by 3-demethoxyubiquinol 3-hydroxylase: ubiF (LDL57_10805).
Step 9: 3-Demethylubiquinol <=> Ubiquinol. S-Adenosyl-L-methionine + 3-Demethylubiquinol <=> S-Adenosyl-L-homocysteine + Ubiquinol (R12657, EC 2.1.1.64). Catalysed by 2-polyprenyl-6-hydroxyphenyl methylase / 3-demethylubiquinone-9 3-methyltransferase: ubiG.

## Shikimate pathway, phosphoenolpyruvate + erythrose-4P => chorismate (module M00022, complete in this genome)
Step 1: Phosphoenolpyruvate + D-Erythrose 4-phosphate <=> 2-Dehydro-3-deoxy-D-arabino-heptonate 7-phosphate. Phosphoenolpyruvate + D-Erythrose 4-phosphate + H2O <=> 2-Dehydro-3-deoxy-D-arabino-heptonate 7-phosphate + Orthophosphate (R01826, EC 2.5.1.54). Catalysed by 3-deoxy-7-phosphoheptulonate synthase: LDL57_07280, aroG (LDL57_10515).
Step 2: 2-Dehydro-3-deoxy-D-arabino-heptonate 7-phosphate <=> 3-Dehydroquinate. 2-Dehydro-3-deoxy-D-arabino-heptonate 7-phosphate <=> 3-Dehydroquinate + Orthophosphate (R03083, EC 4.2.3.4). Catalysed by 3-dehydroquinate synthase: aroB (LDL57_00190).
Step 3: 3-Dehydroquinate <=> 3-Dehydroshikimate. 3-Dehydroquinate <=> 3-Dehydroshikimate + H2O (R03084, EC 4.2.1.10). Catalysed by 3-dehydroquinate dehydratase II: aroQ (LDL57_14010).
Step 4: 3-Dehydroshikimate <=> Shikimate. Shikimate + NADP+ <=> 3-Dehydroshikimate + NADPH + H+ (R02413, EC 1.1.1.25). Catalysed by shikimate dehydrogenase: aroE (LDL57_14380).
Step 5: Shikimate <=> Shikimate 3-phosphate. ATP + Shikimate <=> ADP + Shikimate 3-phosphate (R02412, EC 2.7.1.71). Catalysed by shikimate kinase: aroK (LDL57_00195), aroL (LDL57_02480).
Step 6: Shikimate 3-phosphate <=> 5-O-(1-Carboxyvinyl)-3-phosphoshikimate. Phosphoenolpyruvate + Shikimate 3-phosphate <=> Orthophosphate + 5-O-(1-Carboxyvinyl)-3-phosphoshikimate (R03460, EC 2.5.1.19). Catalysed by 3-phosphoshikimate 1-carboxyvinyltransferase: aroA (LDL57_10205).
Step 7: 5-O-(1-Carboxyvinyl)-3-phosphoshikimate <=> Chorismate. 5-O-(1-Carboxyvinyl)-3-phosphoshikimate <=> Chorismate + Orthophosphate (R01714, EC 4.2.3.5). Catalysed by chorismate synthase: aroC (LDL57_04755).

## Tryptophan biosynthesis, chorismate => tryptophan (module M00023, complete in this genome)
Step 1: Chorismate <=> Anthranilate. Chorismate + Ammonia <=> Anthranilate + Pyruvate + H2O (R00985, EC 4.1.3.27). Catalysed by anthranilate synthase component I: LDL57_07735; anthranilate synthase component II: LDL57_07730. Alternatively: Chorismate + L-Glutamine <=> Anthranilate + Pyruvate + L-Glutamate (R00986, EC 4.1.3.27). Catalysed by anthranilate synthase component I: LDL57_07735; anthranilate synthase component II: LDL57_07730.
Step 2: Anthranilate <=> N-(5-Phospho-D-ribosyl)anthranilate. N-(5-Phospho-D-ribosyl)anthranilate + Diphosphate <=> Anthranilate + 5-Phospho-alpha-D-ribose 1-diphosphate (R01073, EC 2.4.2.18). Catalysed by anthranilate phosphoribosyltransferase: trpD (LDL57_07725).
Step 3: N-(5-Phospho-D-ribosyl)anthranilate <=> 1-(2-Carboxyphenylamino)-1-deoxy-D-ribulose 5-phosphate (R03509, EC 5.3.1.24). Catalysed by indole-3-glycerol phosphate synthase / phosphoribosylanthranilate isomerase: trpCF (LDL57_07720).
Step 4: 1-(2-Carboxyphenylamino)-1-deoxy-D-ribulose 5-phosphate <=> Indoleglycerol phosphate. 1-(2-Carboxyphenylamino)-1-deoxy-D-ribulose 5-phosphate <=> Indoleglycerol phosphate + CO2 + H2O (R03508, EC 4.1.1.48). Catalysed by indole-3-glycerol phosphate synthase / phosphoribosylanthranilate isomerase: trpCF.
Step 5: Indoleglycerol phosphate <=> L-Tryptophan. L-Serine + Indoleglycerol phosphate <=> L-Tryptophan + D-Glyceraldehyde 3-phosphate + H2O (R02722, EC 4.2.1.20). Catalysed by tryptophan synthase alpha chain: trpA (LDL57_07710); tryptophan synthase beta chain: trpB (LDL57_07715).

## Threonine biosynthesis, aspartate => homoserine => threonine (module M00018, complete in this genome)
Step 1: L-Aspartate <=> 4-Phospho-L-aspartate. ATP + L-Aspartate <=> ADP + 4-Phospho-L-aspartate (R00480, EC 2.7.2.4). Catalysed by aspartate kinase: lysC (LDL57_14315); bifunctional aspartokinase / homoserine dehydrogenase 1: thrA (LDL57_12995); bifunctional aspartokinase / homoserine dehydrogenase 2: LDL57_15190.
Step 2: 4-Phospho-L-aspartate <=> L-Aspartate 4-semialdehyde. L-Aspartate 4-semialdehyde + Orthophosphate + NADP+ <=> 4-Phospho-L-aspartate + NADPH + H+ (R02291, EC 1.2.1.11). Catalysed by aspartate-semialdehyde dehydrogenase: asd (LDL57_00025).
Step 3: L-Aspartate 4-semialdehyde <=> L-Homoserine. L-Homoserine + NAD+ <=> L-Aspartate 4-semialdehyde + NADH + H+ (R01773, EC 1.1.1.3). Catalysed by bifunctional aspartokinase / homoserine dehydrogenase 1: thrA; bifunctional aspartokinase / homoserine dehydrogenase 2: LDL57_15190. Alternatively: L-Homoserine + NADP+ <=> L-Aspartate 4-semialdehyde + NADPH + H+ (R01775, EC 1.1.1.3). Catalysed by bifunctional aspartokinase / homoserine dehydrogenase 1: thrA; bifunctional aspartokinase / homoserine dehydrogenase 2: LDL57_15190.
Step 4: L-Homoserine <=> O-Phospho-L-homoserine. ATP + L-Homoserine <=> ADP + O-Phospho-L-homoserine (R01771, EC 2.7.1.39). Catalysed by homoserine kinase: thrB (LDL57_12990).
Step 5: O-Phospho-L-homoserine <=> L-Threonine. O-Phospho-L-homoserine + H2O <=> L-Threonine + Orthophosphate (R01466, EC 4.2.3.1). Catalysed by threonine synthase: thrC (LDL57_12985).

## Leucine biosynthesis, 2-oxoisovalerate => 2-oxoisocaproate (module M00432, complete in this genome)
Step 1: 3-Methyl-2-oxobutanoic acid + Acetyl-CoA <=> alpha-Isopropylmalate. alpha-Isopropylmalate + CoA <=> Acetyl-CoA + 3-Methyl-2-oxobutanoic acid + H2O (R01213, EC 2.3.3.13). Catalysed by 2-isopropylmalate synthase: leuA (LDL57_12185).
Step 2: alpha-Isopropylmalate <=> (2R,3S)-3-Isopropylmalate. alpha-Isopropylmalate <=> 2-Isopropylmaleate + H2O (R03968, EC 4.2.1.33). Catalysed by 3-isopropylmalate/(R)-2-methylmalate dehydratase large subunit: leuC (LDL57_12195); 3-isopropylmalate/(R)-2-methylmalate dehydratase small subunit: leuD (LDL57_12200). Then: (2R,3S)-3-Isopropylmalate <=> 2-Isopropylmaleate + H2O (R04001, EC 4.2.1.33). Catalysed by 3-isopropylmalate/(R)-2-methylmalate dehydratase large subunit: leuC; 3-isopropylmalate/(R)-2-methylmalate dehydratase small subunit: leuD.
Step 3: (2R,3S)-3-Isopropylmalate => 4-Methyl-2-oxopentanoate. (2R,3S)-3-Isopropylmalate + NAD+ <=> (2S)-2-Isopropyl-3-oxosuccinate + NADH + H+ (R04426, EC 1.1.1.85). Catalysed by 3-isopropylmalate dehydrogenase: leuB (LDL57_12190). Then: 4-Methyl-2-oxopentanoate + CO2 <=> (2S)-2-Isopropyl-3-oxosuccinate (R01652). Non-enzymatic.

## Cysteine biosynthesis, serine => cysteine (module M00021, complete in this genome)
Step 1: L-Serine <=> O-Acetyl-L-serine. L-Serine + Acetyl-CoA <=> O-Acetyl-L-serine + CoA (R00586, EC 2.3.1.30). Catalysed by serine O-acetyltransferase: cysE (LDL57_00475).
Step 2: O-Acetyl-L-serine + Hydrogen sulfide <=> L-Cysteine. O-Acetyl-L-serine + Hydrogen sulfide <=> L-Cysteine + Acetate (R00897, EC 2.5.1.47). Catalysed by cysteine synthase: cysK (LDL57_04580).

## C5 isoprenoid biosynthesis, non-mevalonate pathway (module M00096, partly present)
Step 1: D-Glyceraldehyde 3-phosphate + Pyruvate <=> 1-Deoxy-D-xylulose 5-phosphate. Pyruvate + D-Glyceraldehyde 3-phosphate <=> 1-Deoxy-D-xylulose 5-phosphate + CO2 (R05636, EC 2.2.1.7). Catalysed by 1-deoxy-D-xylulose-5-phosphate synthase: dxs (LDL57_12765).
Step 2: 1-Deoxy-D-xylulose 5-phosphate <=> 2-C-Methyl-D-erythritol 4-phosphate. 2-C-Methyl-D-erythritol 4-phosphate + NADP+ <=> 1-Deoxy-D-xylulose 5-phosphate + NADPH + H+ (R05688, EC 1.1.1.267). Catalysed by 1-deoxy-D-xylulose-5-phosphate reductoisomerase: ispC (LDL57_03645).
Step 3: 2-C-Methyl-D-erythritol 4-phosphate <=> 4-(Cytidine 5'-diphospho)-2-C-methyl-D-erythritol. 2-C-Methyl-D-erythritol 4-phosphate + CTP <=> 4-(Cytidine 5'-diphospho)-2-C-methyl-D-erythritol + Diphosphate (R05633, EC 2.7.7.60). Catalysed by 2-C-methyl-D-erythritol 4-phosphate cytidylyltransferase: ispD (LDL57_03470).
Step 4: 4-(Cytidine 5'-diphospho)-2-C-methyl-D-erythritol <=> 2-Phospho-4-(cytidine 5'-diphospho)-2-C-methyl-D-erythritol. 4-(Cytidine 5'-diphospho)-2-C-methyl-D-erythritol + ATP <=> 2-Phospho-4-(cytidine 5'-diphospho)-2-C-methyl-D-erythritol + ADP (R05634, EC 2.7.1.148). Catalysed by 4-diphosphocytidyl-2-C-methyl-D-erythritol kinase: ispE (LDL57_08850).
Step 5: 2-Phospho-4-(cytidine 5'-diphospho)-2-C-methyl-D-erythritol <=> 2-C-Methyl-D-erythritol 2,4-cyclodiphosphate. 2-Phospho-4-(cytidine 5'-diphospho)-2-C-methyl-D-erythritol <=> 2-C-Methyl-D-erythritol 2,4-cyclodiphosphate + CMP (R05637, EC 4.6.1.12). Catalysed by 2-C-methyl-D-erythritol 2,4-cyclodiphosphate synthase: ispF (LDL57_03465).
Step 6: 2-C-Methyl-D-erythritol 2,4-cyclodiphosphate <=> 1-Hydroxy-2-methyl-2-butenyl 4-diphosphate. 2-C-Methyl-D-erythritol 2,4-cyclodiphosphate + 2 Reduced ferredoxin <=> 1-Hydroxy-2-methyl-2-butenyl 4-diphosphate + H2O + 2 Oxidized ferredoxin (R08689, EC 1.17.7.1). Catalysed by (E)-4-hydroxy-3-methylbut-2-enyl-diphosphate synthase: ispG (LDL57_04505). Alternatively: 1-Hydroxy-2-methyl-2-butenyl 4-diphosphate + H2O + Oxidized flavodoxin <=> 2-C-Methyl-D-erythritol 2,4-cyclodiphosphate + Reduced flavodoxin (R10859, EC 1.17.7.3). Catalysed by (E)-4-hydroxy-3-methylbut-2-enyl-diphosphate synthase: ispG.
Step 7: 1-Hydroxy-2-methyl-2-butenyl 4-diphosphate <=> Isopentenyl diphosphate. 1-Hydroxy-2-methyl-2-butenyl 4-diphosphate + 2 Reduced ferredoxin + 2 H+ <=> Isopentenyl diphosphate + 2 Oxidized ferredoxin + H2O (R05884, EC 1.17.7.4). Catalysed by 4-hydroxy-3-methylbut-2-en-1-yl diphosphate reductase: ispH (LDL57_12890).
Step 8: Isopentenyl diphosphate <=> Dimethylallyl diphosphate. Reaction R01123.

## Lysine biosynthesis, DAP aminotransferase pathway, aspartate => lysine (module M00527, partly present)
Step 1: L-Aspartate <=> 4-Phospho-L-aspartate. Reaction R00480 (lysC, thrA, LDL57_15190), as in step 1 of module M00018.
Step 2: 4-Phospho-L-aspartate <=> L-Aspartate 4-semialdehyde. Reaction R02291 (asd), as in step 2 of module M00018.
Step 3: L-Aspartate 4-semialdehyde <=> (2S,4S)-4-Hydroxy-2,3,4,5-tetrahydrodipicolinate. L-Aspartate 4-semialdehyde + Pyruvate <=> (2S,4S)-4-Hydroxy-2,3,4,5-tetrahydrodipicolinate + H2O (R10147, EC 4.3.3.7). Catalysed by 4-hydroxy-tetrahydrodipicolinate synthase: dapA (LDL57_07180).
Step 4: (2S,4S)-4-Hydroxy-2,3,4,5-tetrahydrodipicolinate <=> 2,3,4,5-Tetrahydrodipicolinate. 2,3,4,5-Tetrahydrodipicolinate + NAD+ + H2O <=> (2S,4S)-4-Hydroxy-2,3,4,5-tetrahydrodipicolinate + NADH + H+ (R04198, EC 1.17.1.8). Catalysed by 4-hydroxy-tetrahydrodipicolinate reductase: dapB (LDL57_12885). Alternatively: 2,3,4,5-Tetrahydrodipicolinate + NADP+ + H2O <=> (2S,4S)-4-Hydroxy-2,3,4,5-tetrahydrodipicolinate + NADPH + H+ (R04199, EC 1.17.1.8). Catalysed by 4-hydroxy-tetrahydrodipicolinate reductase: dapB.
Step 5: 2,3,4,5-Tetrahydrodipicolinate <=> LL-2,6-Diaminoheptanedioate. Reaction R07613.
Step 6: LL-2,6-Diaminoheptanedioate <=> meso-2,6-Diaminoheptanedioate (R02735, EC 5.1.1.7). Catalysed by diaminopimelate epimerase: dapF (LDL57_01060).
Step 7: meso-2,6-Diaminoheptanedioate <=> L-Lysine. meso-2,6-Diaminoheptanedioate <=> L-Lysine + CO2 (R00451, EC 4.1.1.20). Catalysed by diaminopimelate decarboxylase: lysA (LDL57_02590).

## Phenylalanine biosynthesis, chorismate => phenylpyruvate => phenylalanine (module M00024, partly present)
Step 1: Chorismate <=> Prephenate (R01715, EC 5.4.99.5). Catalysed by chorismate mutase: LDL57_09220; chorismate mutase / prephenate dehydrogenase: tyrA (LDL57_11050).
Step 2: Prephenate <=> Phenylpyruvate. Prephenate <=> Phenylpyruvate + H2O + CO2 (R01373, EC 4.2.1.51, 4.2.1.91). Catalysed by cyclohexadienyl dehydratase: LDL57_09665.
Step 3: Phenylpyruvate <=> L-Phenylalanine. L-Phenylalanine + 2-Oxoglutarate <=> Phenylpyruvate + L-Glutamate (R00694, EC 2.6.1.1). Catalysed by aspartate aminotransferase: LDL57_10115.

## Glyoxylate cycle (module M00012, partly present)
Step 1: Acetyl-CoA + Oxaloacetate <=> Citrate. Citrate + CoA <=> Acetyl-CoA + H2O + Oxaloacetate (R00351, EC 2.3.3.1). Catalysed by citrate synthase: LDL57_10650.
Step 2: Citrate <=> cis-Aconitate. Reaction R01325.
Step 3: cis-Aconitate <=> Isocitrate. Reaction R01900.
Step 4: Isocitrate <=> Glyoxylate. Reaction R00479.
Step 5: Acetyl-CoA + Glyoxylate <=> (S)-Malate. (S)-Malate + CoA <=> Acetyl-CoA + H2O + Glyoxylate (R00472, EC 2.3.3.9). Catalysed by malate synthase: aceB (LDL57_14345).
Step 6: (S)-Malate <=> Oxaloacetate. (S)-Malate + NAD+ <=> Oxaloacetate + NADH + H+ (R00342, EC 1.1.1.37). Catalysed by malate dehydrogenase: mdh (LDL57_01285).

## dTDP-L-Rha biosynthesis, Glc-1P => dTDP-L-Rha (module M00793, partly present)
Step 1: D-Glucose 1-phosphate <=> dTDP-glucose. dTTP + D-Glucose 1-phosphate <=> Diphosphate + dTDP-glucose (R02328, EC 2.7.7.24). Catalysed by glucose-1-phosphate thymidylyltransferase: rfbA (LDL57_00965).
Step 2: dTDP-glucose <=> dTDP-4-oxo-6-deoxy-D-glucose. dTDP-glucose <=> dTDP-4-oxo-6-deoxy-D-glucose + H2O (R06513, EC 4.2.1.46). Catalysed by dTDP-glucose 4,6-dehydratase: rfbB (LDL57_00960).
Step 3: dTDP-4-oxo-6-deoxy-D-glucose <=> dTDP-4-dehydro-beta-L-rhamnose (R06514, EC 5.1.3.13). Catalysed by dTDP-4-dehydrorhamnose 3,5-epimerase: rfbC (LDL57_00410).
Step 4: dTDP-4-dehydro-beta-L-rhamnose <=> dTDP-L-rhamnose. Reaction R02777.

## C10-C20 isoprenoid biosynthesis, bacteria (module M00364, partly present)
Step 1: Dimethylallyl diphosphate + Isopentenyl diphosphate <=> Geranyl diphosphate. Dimethylallyl diphosphate + Isopentenyl diphosphate <=> Diphosphate + Geranyl diphosphate (R01658, EC 2.5.1.1). Catalysed by farnesyl diphosphate synthase: ispA (LDL57_12760).
Step 2: Geranyl diphosphate + Isopentenyl diphosphate <=> trans,trans-Farnesyl diphosphate. Geranyl diphosphate + Isopentenyl diphosphate <=> Diphosphate + trans,trans-Farnesyl diphosphate (R02003, EC 2.5.1.10). Catalysed by farnesyl diphosphate synthase: ispA.
Step 3: trans,trans-Farnesyl diphosphate + Isopentenyl diphosphate <=> Geranylgeranyl diphosphate. Reaction R02061.

## Further reactions
3-Oxo-OPC8-CoA <=> OPC6-CoA. OPC6-CoA + Acetyl-CoA <=> CoA + 3-Oxo-OPC8-CoA (R07891, EC 2.3.1.16). Catalysed by acetyl-CoA acyltransferase: fadI (LDL57_04730), fadA (LDL57_13185).
3-Oxo-OPC6-CoA <=> OPC4-CoA. OPC4-CoA + Acetyl-CoA <=> CoA + 3-Oxo-OPC6-CoA (R07895, EC 2.3.1.16). Catalysed by acetyl-CoA acyltransferase: fadI, fadA.
3-Oxo-OPC4-CoA <=> (+)-7-Isojasmonic acid CoA. (+)-7-Isojasmonic acid CoA + Acetyl-CoA <=> CoA + 3-Oxo-OPC4-CoA (R07899, EC 2.3.1.16). Catalysed by acetyl-CoA acyltransferase: fadI, fadA.
Acetyl-CoA <=> Acetoacetyl-CoA. 2 Acetyl-CoA <=> CoA + Acetoacetyl-CoA (R00238, EC 2.3.1.16). Catalysed by acetyl-CoA acyltransferase: fadI, fadA.
trans-Anhydromevalonate 5-phosphate <=> Isopentenyl phosphate. trans-Anhydromevalonate 5-phosphate <=> Isopentenyl phosphate + CO2 (R12895, EC 4.1.1.126). Catalysed by flavin prenyltransferase: LDL57_04840.
2-Phosphoglycolate <=> Glycolate. 2-Phosphoglycolate + H2O <=> Glycolate + Orthophosphate (R01334, EC 3.1.3.18). Catalysed by phosphoglycolate phosphatase: LDL57_00170.
Hydrogen peroxide <=> Oxygen. 2 Hydrogen peroxide <=> Oxygen + 2 H2O (R00009, EC 1.11.1.6). Catalysed by catalase: LDL57_05445.
Glycine <=> L-Serine. 5,10-Methylenetetrahydrofolate + Glycine + H2O <=> Tetrahydrofolate + L-Serine (R00945, EC 2.1.2.1). Catalysed by glycine hydroxymethyltransferase: LDL57_04410.
Glycine <=> Ammonia. Glycine + Tetrahydrofolate + NAD+ <=> 5,10-Methylenetetrahydrofolate + Ammonia + CO2 + NADH + H+ (R01221, EC 1.4.1.27). Catalysed by dihydrolipoyl dehydrogenase: lpdA (LDL57_12010); glycine cleavage system T protein (aminomethyltransferase): gcvT (LDL57_11560).
D-Fructose 6-phosphate <=> D-Mannose 6-phosphate. D-Mannose 6-phosphate <=> D-Fructose 6-phosphate (R00772, EC 5.3.1.8). Catalysed by mannose-6-phosphate isomerase: manA (LDL57_07880).
Uroporphyrinogen III <=> Precorrin 2. 2 S-Adenosyl-L-methionine + Uroporphyrinogen III <=> 2 S-Adenosyl-L-homocysteine + Precorrin 2 (R03194, EC 2.1.1.107). Catalysed by uroporphyrin-III C-methyltransferase: hemX (LDL57_01030).
Anthraniloyl-CoA <=> 2-Methylquinolin-4-ol. Anthraniloyl-CoA + 2 Malonyl-CoA <=> 2-Methylquinolin-4-ol + 3 CO2 + 3 CoA (R12049, EC 2.3.1.-). Catalysed by acyl carrier protein: LDL57_02855.
Indoleglycerol phosphate <=> Indole. Indoleglycerol phosphate <=> Indole + D-Glyceraldehyde 3-phosphate (R02340, EC 4.2.1.20). Catalysed by tryptophan synthase alpha chain: trpA; tryptophan synthase beta chain: trpB.
L-Methionine <=> S-Adenosyl-L-methionine. Orthophosphate + Diphosphate + S-Adenosyl-L-methionine <=> ATP + L-Methionine + H2O (R00177, EC 2.5.1.6). Catalysed by S-adenosylmethionine synthetase: metK (LDL57_12240).
Ammonia <=> L-Glutamine. ATP + L-Glutamate + Ammonia <=> ADP + Orthophosphate + L-Glutamine (R00253, EC 6.3.1.2). Catalysed by glutamine synthetase: glnA (LDL57_00780).
L-Glutamine <=> Carbamoyl phosphate. 2 ATP + L-Glutamine + HCO3- + H2O <=> 2 ADP + Orthophosphate + L-Glutamate + Carbamoyl phosphate (R00575, EC 6.3.5.5). Catalysed by carbamoyl-phosphate synthase large subunit: carB (LDL57_12875); carbamoyl-phosphate synthase small subunit: carA (LDL57_12880).
L-Arogenate <=> L-Phenylalanine. L-Arogenate <=> L-Phenylalanine + H2O + CO2 (R00691, EC 4.2.1.51, 4.2.1.91). Catalysed by cyclohexadienyl dehydratase: LDL57_09665.
Cadaverine => N-Hydroxycadaverine. Cadaverine + FADH2 + Oxygen <=> N-Hydroxycadaverine + FAD + H2O (R13598, EC 1.14.13.-). Catalysed by putrescine/cadaverine/1,3-diaminopropane N-hydroxylase: LDL57_13575.
L-Glutamate + L-Cysteine => gamma-L-Glutamyl-L-cysteine. ATP + L-Glutamate + L-Cysteine <=> ADP + Orthophosphate + gamma-L-Glutamyl-L-cysteine (R00894, EC 6.3.2.2). Catalysed by glutamate---cysteine ligase: gshA (LDL57_02430).
trans,trans-Farnesyl diphosphate <=> di-trans,poly-cis-Undecaprenyl diphosphate. trans,trans-Farnesyl diphosphate + 8 Isopentenyl diphosphate <=> di-trans,poly-cis-Undecaprenyl diphosphate + 8 Diphosphate (R06447, EC 2.5.1.31). Catalysed by undecaprenyl diphosphate synthase: uppS (LDL57_03640).
